Methionine and cysteine metabolism in Enterococcus faecium EnGen0308
Subsystem of AGORA2 Enterococcus faecium EnGen0308, a genome-scale metabolic model of Enterococcus faecium EnGen0308, version 2.01. It holds 20 reactions and 34 genes.

1. Methyltransferase (5MTHCYST), EC 2.1.1.-
   5 Methyltetrahydropteroyltri L glutamate + S-Adenosyl-L-homocysteine + proton <-> S-Adenosyl-L-methionine + Tetrahydropteroyltri L glutamate  (cytosol)
   Genes: WP_002293466.1
   MetaNetX MNXR29256

2. S-adenosyl-L-methionine:S-adenosyl-L-methionine 3-amino-3-carboxypropyltransferase (AMTH3A3CPT)
   3 S-Adenosyl-L-methionine <-> 3 5-Methylthioadenosine + 4 proton + Nicotianamine  (cytosol)
   Genes: E6A31_RS02035 or UK5_RS07710

3. Adenosylhomocysteinase (AHC), EC 3.3.1.1
   S-Adenosyl-L-homocysteine + Water <-> Adenosine + L-homocysteine  (cytosol)
   Genes: WP_002327002.1 or E6A31_RS02235 or WP_002286292.1 or UK5_RS12060 or UK5_RS08615 or WP_002291217.1
   MetaNetX MNXR578

4. Cystathionine Beta-Synthase (CYSTS), EC 4.2.1.22
   L-homocysteine + L-serine -> L-cystathionine + Water  (cytosol)
   Genes: 1158642.3.1891_8.peg or 1158642.3.918_5.peg
   Rhea 10115; KEGG R01290; MetaNetX MNXR97019

5. Cystathionine G-Lyase (CYSTGL), EC 4.4.1.1
   L-cystathionine + Water -> 2-Oxobutanoate + L-cysteine + Ammonium  (cytosol)
   Genes: UK5_RS12260
   Rhea 14008; KEGG R01001; MetaNetX MNXR97012

6. O-succinylhomoserine lyase (elimination), reversible (SHSL4r), EC 4.2.99.9
   Water + O-Succinyl-L-homoserine <-> 2-Oxobutanoate + proton + Ammonium + Succinate  (cytosol)
   Genes: WP_002289438.1
   MetaNetX MNXR84197

7. O-succinylhomoserine lyase reversible (SHSL1r), EC 4.2.99.9
   L-cysteine + O-Succinyl-L-homoserine <-> L-cystathionine + proton + Succinate  (cytosol)
   Genes: WP_002289438.1
   MetaNetX MNXR15065

8. cystathionine b-lyase (CYSTL), EC 4.4.1.8
   L-cystathionine + Water -> L-homocysteine + Ammonium + Pyruvate  (cytosol)
   Genes: UK5_RS06310
   MetaNetX MNXR93712

9. 5 methyltetrahydropteroyltriglutamate homocysteine S methyltransferase (MTHPTGHM), EC 2.1.1.14
   5 Methyltetrahydropteroyltri L glutamate + L-homocysteine -> L-methionine + Tetrahydropteroyltri L glutamate  (cytosol)
   Genes: 1158642.3.1220_20.peg or 1158642.3.1672_20.peg
   MetaNetX MNXR7613

10. Methionine Adenosyltransferase (METAT), EC 2.5.1.6
   ATP + Water + L-methionine -> S-Adenosyl-L-methionine + hydrogenphosphate + Diphosphate  (cytosol)
   Genes: UK5_RS04655
   Rhea 21083; KEGG R00177; MetaNetX MNXR101407

11. L-methionine-S-oxide reductase, reversible (METSOXR1r), EC 1.8.4.13, 1.8.4.14
   L-Methionine Sulfoxide + Reduced thioredoxin <-> Water + L-methionine + Oxidized thioredoxin  (cytosol)
   Genes: UK5_RS12960 or UK5_RS14560 or UK5_RS06825 or UK5_RS13155
   MetaNetX MNXR83306

12. cysteine synthase (Thiosulfate) (CYSS3r), EC 2.5.1.47
   O-Acetyl-L-serine + Reduced thioredoxin + thiosulfate(2-) <-> Acetate + L-cysteine + proton + Sulfite + Oxidized thioredoxin  (cytosol)
   Genes: E6A31_RS02035 or UK5_RS07710
   MetaNetX MNXR82091

13. Cysteine Desulfhydrase (CYSDS), EC 4.4.1.1
   L-cysteine + Water -> Hydrogen sulfide + Ammonium + Pyruvate  (cytosol)
   Genes: UK5_RS12260 or UK5_RS06310
   MetaNetX MNXR82085

14. cysteine synthase (CYSS), EC 2.5.1.47
   O-Acetyl-L-serine + Hydrogen sulfide -> Acetate + L-cysteine + proton  (cytosol)
   Genes: 1158642.3.1891_8.peg or 1158642.3.918_5.peg
   MetaNetX MNXR30965

15. 3-sulfolactate bisulfite-lyase (SLBSL)
   3-Sulfolactate <-> proton + Pyruvate + Sulfite  (cytosol)
   Genes: UK5_RS10965 or gloA

16. S-adenosylhomocysteine nucleosidase reversible (AHCYSNS_r), EC 3.2.2.9
   S-Adenosyl-L-homocysteine + Water <-> Adenine + S-Ribosyl-L-homocysteine  (cytosol)
   Genes: UK5_RS11985 and UK5_RS11985
   MetaNetX MNXR579

17. S-ribosylhomocysteine cleavage enzyme (RHCCE), EC 4.4.1.21
   S-Ribosyl-L-homocysteine -> 4,5-dihydroxy-2,3-pentanedione + L-homocysteine  (cytosol)
   Genes: UK5_RS12265
   MetaNetX MNXR4623

18. 3-Mercaptolactate:NAD+ Oxidoreductase (MCLOR), EC 1.1.1.27
   3-Mercaptolactate + Nicotinamide adenine dinucleotide <-> proton + 3-mercaptopyruvate + Nicotinamide adenine dinucleotide - reduced  (cytosol)
   Genes: UK5_RS08010 or E6A31_RS12500 or UK5_RS15030 or E6A31_RS06465
   MetaNetX MNXR69411

19. Serine acetyltransferase (EC 2.3.1.30) (SERATi)
   Acetyl-CoA + L-serine -> O-Acetyl-L-serine + Coenzyme A  (cytosol)
   Genes: 1158642.3.1884_3.peg or 1158642.3.2407_2.peg or 1158642.3.2429_1.peg
   MetaNetX MNXR4808

20. L-Serine Ammonia-Lyase Ec:4.3.1.17 (r0060)
   L-serine -> Ammonium + Pyruvate  (cytosol)
   Genes: UK5_RS05345 and UK5_RS05350
   MetaNetX MNXR84190

Genes: WP_002293466.1, WP_002327002.1, E6A31_RS02235, WP_002286292.1, UK5_RS12060, UK5_RS08615, WP_002291217.1, UK5_RS11985, E6A31_RS02035, UK5_RS07710, UK5_RS12260, UK5_RS06310, 1158642.3.1891_8.peg, 1158642.3.918_5.peg, UK5_RS08010, E6A31_RS12500, UK5_RS15030, E6A31_RS06465, UK5_RS04655, UK5_RS12960, UK5_RS14560, UK5_RS06825, UK5_RS13155, 1158642.3.1220_20.peg, 1158642.3.1672_20.peg, UK5_RS12265, 1158642.3.1884_3.peg, 1158642.3.2407_2.peg, 1158642.3.2429_1.peg, WP_002289438.1, UK5_RS10965, gloA, UK5_RS05345, UK5_RS05350